Lactobacillus murinus strain EF-1 (Tjmoutinho/Lactobacillus): Ubiquinone and other terpenoid-quinone biosynthesis
Organism: Ligilactobacillus murinus
12 reactions and 5 genes.
The model file names no subsystems; reactions are grouped by the subsystem or pathway that their identifiers have in BiGG, VMH, KEGG or MetaCyc, so a group may be only a fragment of its pathway.

reaction | equation | compartment | EC | gene rule | PMID
rxn00527_c: L-Tyrosine:2-oxoglutarate aminotransferase | 2-Oxoglutarate + L-Tyrosine <=> L-Glutamate + p-hydroxyphenylpyruvate | cytosol | 2.6.1.1, 2.6.1.5, 2.6.1.57 | (1622_._15_._peg_._1840 or 1622_._15_._peg_._863) or 1622_._15_._peg_._1873 | -
rxn02831_c: O-Succinylbenzoate:CoA ligase (AMP-forming) | ATP + CoA + Succinylbenzoate <=> PPi + AMP + H+ + Succinylbenzoyl-CoA | cytosol | 6.2.1.26 | 1622_._15_._peg_._253 | -
rxn05024_c: 4-(2-carboxyphenyl)-4-oxobutanoyl-CoA dehydratase (cyclizing) | H+ + Succinylbenzoyl-CoA => H2O + 1,4-Dihydroxy-2-naphthoyl-CoA | cytosol | 4.1.3.36 | 1622_._15_._peg_._252 | -
rxn01258_c: Chorismate hydroxymutase | Isochorismate => Chorismate | cytosol | 5.4.4.2, 5.4.99.6 | - | -
rxn00966_c: chorismate pyruvate-lyase (4-hydroxybenzoate-forming) | Chorismate => Pyruvate + 4-Hydroxybenzoate | cytosol | 4.1.3.40 | - | -
rxn03893_c: all-trans-octaprenyl-diphosphate:4-hydroxybenzoate 3-octaprenyltransferase | 4-Hydroxybenzoate + Farnesylfarnesylgeraniol => PPi + H+ + 3-Octaprenyl-4-hydroxybenzoate | cytosol | 2.5.1.-, 2.5.1.39 | - | -
rxn03393_c: 3-octaprenyl-4-hydroxybenzoate carboxy-lyase | H+ + 3-Octaprenyl-4-hydroxybenzoate => CO2 + 2-Octaprenylphenol | cytosol | 4.1.1.- | - | -
rxn03395_c: S-adenosyl-L-methionine:3-(all-trans-octaprenyl)benzene-1,2-diol 2-O-methyltransferase | S-Adenosyl-L-methionine + 2-Octaprenyl-6-hydroxyphenol => S-Adenosyl-homocysteine + H+ + 2-Octaprenyl-6-methoxyphenol | cytosol | 2.1.1.222 | - | -
rxn03397_c | S-Adenosyl-L-methionine + 2-Octaprenyl-6-methoxy-1,4-benzoquinone => S-Adenosyl-homocysteine + H+ + 2-Octaprenyl-3-methyl-6-methoxy-1,4-benzoquinone | cytosol | 2.1.1.201 | - | -
rxn04139_c: 2-Octaprenyl-3-methyl-6-methoxy-1,4-benzoquinone ,NADPH2:oxygen oxidoreductase | NADPH + O2 + H+ + 2-Octaprenyl-3-methyl-6-methoxy-1,4-benzoquinone => H2O + NADP + 2-Octaprenyl-3-methyl-5-hydroxy-6-methoxy-1,4-benzoquinone | cytosol | 1.14.13.- | - | -
rxn11946_c: 3-demethylubiquinone-9 3-o-methyltransferase | S-Adenosyl-L-methionine + 2-Octaprenyl-3-methyl-5-hydroxy-6-methoxy-1,4-benzoquinone => S-Adenosyl-homocysteine + H+ + Ubiquinone-8 | cytosol | 2.1.1.64 | - | -
rxn02832_c: (1R,6R)-6-hydroxy-2-succinylcyclohexa-2,4-diene-1-carboxylate hydrolyase (2-succinylbenzoate-forming) | H2O + Succinylbenzoate => SHCHC | cytosol | 4.2.1.113 | - | -

Genes: 1622_._15_._peg_._1840, 1622_._15_._peg_._863, 1622_._15_._peg_._1873, 1622_._15_._peg_._252, 1622_._15_._peg_._253